KBase model GCF_000025345.1: Glycine, serine and threonine metabolism
Organism: Geodermatophilus obscurus DSM 43160
26 reactions and 44 genes.
The model file names no subsystems; reactions are grouped by the subsystem or pathway that their identifiers have in BiGG, VMH, KEGG or MetaCyc, so a group may be only a fragment of its pathway.

1. ATP:L-aspartate 4-phosphotransferase, EC 2.7.2.4
   ATP + L-Aspartate <=> ADP + 4-Phospho-L-aspartate  (cytosol)
   Genes: GOBS_RS02530
   KEGG R00480

2. L-Aspartate-4-semialdehyde:NADP+ oxidoreductase (phosphorylating), EC 1.2.1.11
   NADPH + H+ + 4-Phospho-L-aspartate => NADP + Phosphate + L-Aspartate4-semialdehyde  (cytosol)
   Genes: GOBS_RS02535
   KEGG R02291

3. L-Homoserine:NAD+ oxidoreductase, EC 1.1.1.3
   NAD + L-Homoserine <=> NADH + H+ + L-Aspartate4-semialdehyde  (cytosol)
   Genes: GOBS_RS20290
   KEGG R01773

4. L-Homoserine:NADP+ oxidoreductase, EC 1.1.1.3
   NADP + L-Homoserine <=> NADPH + H+ + L-Aspartate4-semialdehyde  (cytosol)
   Genes: GOBS_RS20290
   KEGG R01775

5. ATP:(R)-glycerate 3-phosphotransferase, EC 2.7.1.31
   ATP + Glycerate <=> ADP + H+ + 3-Phosphoglycerate  (cytosol)
   Genes: GOBS_RS07275
   KEGG R01514

6. 3-Phospho-D-glycerate:NAD+ 2-oxidoreductase, EC 1.1.1.95
   NAD + 3-Phosphoglycerate <=> NADH + H+ + 3-Phosphonooxypyruvate  (cytosol)
   Genes: GOBS_RS19870 and GOBS_RS19925 and GOBS_RS08445 and GOBS_RS17980 and GOBS_RS11940 and GOBS_RS12090
   KEGG R01513

7. 3-Phosphoserine:2-oxoglutarate aminotransferase, EC 2.6.1.52
   2-Oxoglutarate + phosphoserine <=> L-Glutamate + 3-Phosphonooxypyruvate  (cytosol)
   Genes: GOBS_RS04115
   KEGG R04173

8. Sarcosine:oxygen oxidoreductase (demethylating), EC 1.5.3.1
   H2O + O2 + Sarcosine => H2O2 + Glycine + Formaldehyde  (cytosol)
   Genes: GOBS_RS09515 and GOBS_RS14090 and GOBS_RS14100
   KEGG R00610

9. 5,10-Methylenetetrahydrofolate:glycine hydroxymethyltransferase, EC 2.1.2.1
   H2O + Glycine + 5-10-Methylenetetrahydrofolate <=> L-Serine + Tetrahydrofolate  (cytosol)
   Genes: GOBS_RS16235 and GOBS_RS14105
   KEGG R00945

10. L-serine ammonia-lyase, EC 4.2.1.13, 4.3.1.17, 4.3.1.19
   L-Serine => NH3 + Pyruvate  (cytosol)
   Genes: GOBS_RS14140 and GOBS_RS14055
   KEGG R00220

11. L-serine hydro-lyase [adding 1-C-(indol-3-yl)glycerol 3-phosphate; L-tryptophan and glyceraldehyde-3-phosphate-forming], EC 4.2.1.20
   L-Serine + Indoleglycerol phosphate => H2O + L-Tryptophan + Glyceraldehyde3-phosphate  (cytosol)
   Genes: GOBS_RS15750 and GOBS_RS15755
   KEGG R02722

12. S-aminomethyldihydrolipoylprotein:(6S)-tetrahydrofolate aminomethyltransferase (ammonia-forming), EC 2.1.2.10
   Tetrahydrofolate + S-Aminomethyldihydrolipoylprotein => NH3 + 5-10-Methylenetetrahydrofolate + Dihydrolipolprotein  (cytosol)
   Genes: GOBS_RS13325 and GOBS_RS16450
   KEGG R04125

13. dihydrolipoylprotein:NAD+ oxidoreductase, EC 1.8.1.4
   NAD + Dihydrolipolprotein <=> NADH + H+ + Lipoylprotein  (cytosol)
   Genes: GOBS_RS21385 or (GOBS_RS13300 and GOBS_RS13325) or GOBS_RS13325
   KEGG R03815

14. glycine:lipoylprotein oxidoreductase (decarboxylating and acceptor-aminomethylating), EC 1.4.4.2
   Glycine + H+ + Lipoylprotein => CO2 + S-Aminomethyldihydrolipoylprotein  (cytosol)
   Genes: GOBS_RS13300
   KEGG R03425

15. glycine:oxygen oxidoreductase (deaminating), EC 1.4.3.19, 1.4.3.2, 1.4.3.3
   H2O + O2 + Glycine => NH3 + H2O2 + Glyoxalate  (cytosol)
   Genes: GOBS_RS00475
   KEGG R00366

16. L-threonine acetaldehyde-lyase (glycine-forming), EC 4.1.2.5
   L-Threonine <=> Glycine + Acetaldehyde  (cytosol)
   Genes: GOBS_RS16250
   KEGG R00751

17. Aminoacetone:oxygen oxidoreductase(deaminating)(flavin-containing), EC 1.4.3.21, 1.4.3.4
   H2O + O2 + Aminoacetone => NH3 + H2O2 + 2-Oxopropanal  (cytosol)
   Genes: GOBS_RS08590 and GOBS_RS09450
   KEGG R02529

18. ATP:L-homoserine O-phosphotransferase, EC 2.7.1.39
   ATP + L-Homoserine <=> ADP + H+ + O-Phospho-L-homoserine  (cytosol)
   Genes: GOBS_RS20280
   KEGG R01771

19. O-phospho-L-homoserine phosphate-lyase (adding water;L-threonine-forming), EC 4.2.3.1, 4.2.99.2
   H2O + O-Phospho-L-homoserine => Phosphate + L-Threonine  (cytosol)
   Genes: GOBS_RS03880 and GOBS_RS20285 and GOBS_RS15030
   KEGG R01466

20. L-threonine ammonia-lyase (2-oxobutanoate-forming), EC 4.3.1.19
   L-Threonine => NH3 + 2-Oxobutyrate  (cytosol)
   Genes: GOBS_RS04650
   KEGG R00996

21. L-Threonine:NAD+ oxidoreductase, EC 1.1.1.103
   NAD + L-Threonine <=> NADH + H+ + L-2-Amino-acetoacetate  (cytosol)
   Genes: GOBS_RS07135 and GOBS_RS09925
   KEGG R01465

22. O-phospho-L-serine phosphohydrolase, EC 3.1.3.3
   H2O + phosphoserine => Phosphate + L-Serine  (cytosol)
   Genes: GOBS_RS02950 and GOBS_RS06640 and GOBS_RS22460
   KEGG R00582

23. L-cystathionine cysteine-lyase (deaminating; 2-oxobutanoate-forming), EC 4.4.1.1
   H2O + Cystathionine => NH3 + L-Cysteine + 2-Oxobutyrate  (cytosol)
   Genes: GOBS_RS20575 and GOBS_RS19740
   KEGG R01001

24. choline dehydrogenase, EC 1.1.1.1
   NAD + Choline <=> NADH + H+ + Betaine aldehyde  (cytosol)
   Genes: GOBS_RS08435 and GOBS_RS18705 and GOBS_RS23265
   KEGG R08557

25. p-cumic alcohol:NAD+ oxidoreductase, EC 1.2.1.8
   H2O + NAD + Betaine aldehyde => NADH + 2 H+ + BET  (cytosol)
   Genes: GOBS_RS08425
   KEGG R02565

26. p-Cumic alcohol:NADP+ oxidoreductase, EC 1.2.1.8
   H2O + NADP + Betaine aldehyde => NADPH + 2 H+ + BET  (cytosol)
   Genes: GOBS_RS08425
   KEGG R02566